A KEGG organism pathway
Organism: Vreelandella piezotolerans (Prokaryotes > Bacteria > other Gammaproteobacteria > Vreelandella) (part 1 of 2)
Derived from the reference map by orthology, which does not show that the pathway is active here.

[Reaction sequence 1]
Step 1: Benzoate <=> (1R,6S)-1,6-Dihydroxycyclohexa-2,4-diene-1-carboxylate. Benzoate + NADH + H+ + Oxygen <=> (1R,6S)-1,6-Dihydroxycyclohexa-2,4-diene-1-carboxylate + NAD+ (R05621, EC 1.14.12.10). Catalysed by benzoate/toluate 1,2-dioxygenase subunit alpha: GYM47_16260, GYM47_16290; benzoate/toluate 1,2-dioxygenase subunit beta: benB (GYM47_16255), benB (GYM47_16285); benzoate/toluate 1,2-dioxygenase reductase component: GYM47_16280.
Step 2: (1R,6S)-1,6-Dihydroxycyclohexa-2,4-diene-1-carboxylate <=> Catechol. (1R,6S)-1,6-Dihydroxycyclohexa-2,4-diene-1-carboxylate + NAD+ <=> Catechol + NADH + CO2 + H+ (R00813, EC 1.3.1.25). Catalysed by dihydroxycyclohexadiene carboxylate dehydrogenase: GYM47_16275.
Step 3: New starting compound: Toluate <=> cis-1,2-Dihydroxy-4-methylcyclohexa-3,5-diene-1-carboxylate. Toluate + Oxygen + NADH + H+ <=> cis-1,2-Dihydroxy-4-methylcyclohexa-3,5-diene-1-carboxylate + NAD+ (R05290, EC 1.14.12.-). Catalysed by benzoate/toluate 1,2-dioxygenase subunit alpha: GYM47_16260, GYM47_16290; benzoate/toluate 1,2-dioxygenase subunit beta: benB; benzoate/toluate 1,2-dioxygenase reductase component: GYM47_16280.
Step 4: cis-1,2-Dihydroxy-4-methylcyclohexa-3,5-diene-1-carboxylate <=> 4-Methylcatechol. cis-1,2-Dihydroxy-4-methylcyclohexa-3,5-diene-1-carboxylate + NAD+ <=> 4-Methylcatechol + CO2 + NADH + H+ (R05292, EC 1.3.1.67). Catalysed by dihydroxycyclohexadiene carboxylate dehydrogenase: GYM47_16275.
Step 5: New starting compound: o-Toluate <=> 1,2-Dihydroxy-6-methylcyclohexa-3,5-dienecarboxylate. o-Toluate + Oxygen + NADH + H+ <=> 1,2-Dihydroxy-6-methylcyclohexa-3,5-dienecarboxylate + NAD+ (R05428, EC 1.14.12.-). Catalysed by benzoate/toluate 1,2-dioxygenase subunit alpha: GYM47_16260, GYM47_16290; benzoate/toluate 1,2-dioxygenase subunit beta: benB; benzoate/toluate 1,2-dioxygenase reductase component: GYM47_16280.
Step 6: 1,2-Dihydroxy-6-methylcyclohexa-3,5-dienecarboxylate <=> 2,3-Dihydroxytoluene. 1,2-Dihydroxy-6-methylcyclohexa-3,5-dienecarboxylate + NAD+ <=> 2,3-Dihydroxytoluene + NADH + CO2 + H+ (R05314, EC 1.3.1.68). Catalysed by dihydroxycyclohexadiene carboxylate dehydrogenase: GYM47_16275.
Step 7: New starting compound: m-Methylbenzoate <=> 1,6-Dihydroxy-5-methylcyclohexa-2,4-dienecarboxylate. m-Methylbenzoate + NADH + Oxygen + H+ <=> 1,6-Dihydroxy-5-methylcyclohexa-2,4-dienecarboxylate + NAD+ (R05665, EC 1.14.12.-). Catalysed by benzoate/toluate 1,2-dioxygenase subunit alpha: GYM47_16260, GYM47_16290; benzoate/toluate 1,2-dioxygenase subunit beta: benB; benzoate/toluate 1,2-dioxygenase reductase component: GYM47_16280.
Step 8: 1,6-Dihydroxy-5-methylcyclohexa-2,4-dienecarboxylate <=> 2,3-Dihydroxytoluene. 1,6-Dihydroxy-5-methylcyclohexa-2,4-dienecarboxylate + NAD+ <=> 2,3-Dihydroxytoluene + CO2 + NADH + H+ (R05309, EC 1.3.1.-). Catalysed by dihydroxycyclohexadiene carboxylate dehydrogenase: GYM47_16275.

[Reaction sequence 2]
Step 1: Oxaloacetate + Propanoyl-CoA <=> 2-Methylcitrate. 2-Methylcitrate + CoA <=> Propanoyl-CoA + Oxaloacetate + H2O (R00931, EC 2.3.3.5). Catalysed by 2-methylcitrate synthase: prpC (GYM47_06190).
Step 2: 2-Methylcitrate <=> 2-Methyl-trans-aconitate. 2-Methylcitrate <=> 2-Methyl-trans-aconitate + H2O (R11263, EC 4.2.1.117). Catalysed by 2-methylcitrate dehydratase (2-methyl-trans-aconitate forming): acnD (GYM47_06195).
Step 3: 2-Methyl-trans-aconitate <=> (Z)-But-2-ene-1,2,3-tricarboxylate (R11264, EC 5.3.3.-). Catalysed by 2-methylaconitate isomerase: prpF (GYM47_06200).
Step 4: (Z)-But-2-ene-1,2,3-tricarboxylate <=> (2S,3R)-3-Hydroxybutane-1,2,3-tricarboxylate. (2S,3R)-3-Hydroxybutane-1,2,3-tricarboxylate <=> (Z)-But-2-ene-1,2,3-tricarboxylate + H2O (R04425, EC 4.2.1.99). Catalysed by aconitate hydratase 2 / 2-methylisocitrate dehydratase: acnB (GYM47_07890); aconitate hydratase A / 2-methylisocitrate dehydratase: acnA (GYM47_14850).
Step 5: (2S,3R)-3-Hydroxybutane-1,2,3-tricarboxylate <=> Succinate. (2S,3R)-3-Hydroxybutane-1,2,3-tricarboxylate <=> Pyruvate + Succinate (R00409, EC 4.1.3.30). Catalysed by isocitrate/methylisocitrate lyase: GYM47_05280; methylisocitrate lyase: prpB (GYM47_06185).
Step 6: Succinate <=> Fumarate. Quinone + Succinate <=> Hydroquinone + Fumarate (R02164, EC 1.3.5.1). Catalysed by succinate dehydrogenase flavoprotein subunit: GYM47_05110; succinate dehydrogenase iron-sulfur subunit: GYM47_05115; succinate dehydrogenase cytochrome b subunit: sdhC (GYM47_05100); succinate dehydrogenase membrane anchor subunit: sdhD (GYM47_05105); succinate dehydrogenase flavoprotein subunit: frdA (GYM47_15745); succinate dehydrogenase iron-sulfur subunit: GYM47_15740; succinate dehydrogenase subunit C: GYM47_15735; succinate dehydrogenase subunit D: GYM47_15730.
Step 7: Fumarate <=> (S)-Malate. (S)-Malate <=> Fumarate + H2O (R01082, EC 4.2.1.2). Catalysed by fumarate hydratase, class I: GYM47_08845; fumarate hydratase, class II: GYM47_07735.
Step 8: (S)-Malate <=> Oxaloacetate. (S)-Malate + NAD+ <=> Oxaloacetate + NADH + H+ (R00342, EC 1.1.1.37). Catalysed by malate dehydrogenase: GYM47_11565. Alternatively: (S)-Malate + Quinone <=> Oxaloacetate + Hydroquinone (R00361, EC 1.1.5.4). Catalysed by malate dehydrogenase (quinone): mqo (GYM47_12500).

[Reaction sequence 3]
Step 1: L-Aspartate <=> 4-Phospho-L-aspartate. ATP + L-Aspartate <=> ADP + 4-Phospho-L-aspartate (R00480, EC 2.7.2.4). Catalysed by aspartate kinase: GYM47_03670.
Step 2: 4-Phospho-L-aspartate <=> L-Aspartate 4-semialdehyde. L-Aspartate 4-semialdehyde + Orthophosphate + NADP+ <=> 4-Phospho-L-aspartate + NADPH + H+ (R02291, EC 1.2.1.11). Catalysed by aspartate-semialdehyde dehydrogenase: asd (GYM47_07590).
Step 3: L-Aspartate 4-semialdehyde <=> L-2,4-Diaminobutanoate. L-Glutamate + L-Aspartate 4-semialdehyde <=> 2-Oxoglutarate + L-2,4-Diaminobutanoate (R06977, EC 2.6.1.76). Catalysed by diaminobutyrate-2-oxoglutarate transaminase: ectB (GYM47_08690); L-2,4-diaminobutyrate transaminase: GYM47_13595.
Step 4: L-2,4-Diaminobutanoate <=> N(gamma)-Acetyldiaminobutyrate. L-2,4-Diaminobutanoate + Acetyl-CoA <=> N(gamma)-Acetyldiaminobutyrate + CoA (R06978, EC 2.3.1.178). Catalysed by L-2,4-diaminobutyric acid acetyltransferase: ectA (GYM47_08695).
Step 5: N(gamma)-Acetyldiaminobutyrate <=> Ectoine. N(gamma)-Acetyldiaminobutyrate <=> H2O + Ectoine (R06979, EC 4.2.1.108). Catalysed by L-ectoine synthase: GYM47_08685.

[Reaction sequence 4]
Step 1: D-Fructose 6-phosphate + D-Glyceraldehyde 3-phosphate <=> D-Erythrose 4-phosphate + D-Xylulose 5-phosphate (R01067, EC 2.2.1.1). Catalysed by transketolase: tkt (GYM47_00300).
Step 2: D-Erythrose 4-phosphate + D-Fructose 6-phosphate <=> Sedoheptulose 7-phosphate + D-Glyceraldehyde 3-phosphate. Sedoheptulose 7-phosphate + D-Glyceraldehyde 3-phosphate <=> D-Erythrose 4-phosphate + D-Fructose 6-phosphate (R08575, EC 2.2.1.2). Catalysed by transaldolase: tal (GYM47_06390).
Step 3: Sedoheptulose 7-phosphate + D-Glyceraldehyde 3-phosphate <=> D-Ribose 5-phosphate + D-Xylulose 5-phosphate (R01641, EC 2.2.1.1). Catalysed by transketolase: tkt.
Step 4: D-Xylulose 5-phosphate <=> D-Ribulose 5-phosphate. D-Ribulose 5-phosphate <=> D-Xylulose 5-phosphate (R01529, EC 5.1.3.1). Catalysed by ribulose-phosphate 3-epimerase: rpe (GYM47_06085).
Step 5: D-Ribulose 5-phosphate <=> D-Ribose 5-phosphate. D-Ribose 5-phosphate <=> D-Ribulose 5-phosphate (R01056, EC 5.3.1.6). Catalysed by ribose 5-phosphate isomerase A: rpiA (GYM47_00130).

[Reaction sequence 5]
Step 1: beta-D-Glucose 6-phosphate <=> D-Glucono-1,5-lactone 6-phosphate. beta-D-Glucose 6-phosphate + NADP+ <=> D-Glucono-1,5-lactone 6-phosphate + NADPH + H+ (R02736, EC 1.1.1.363, 1.1.1.49). Catalysed by glucose-6-phosphate 1-dehydrogenase: zwf (GYM47_06955).
Step 2: D-Glucono-1,5-lactone 6-phosphate <=> 6-Phospho-D-gluconate. D-Glucono-1,5-lactone 6-phosphate + H2O <=> 6-Phospho-D-gluconate (R02035, EC 3.1.1.31). Catalysed by 6-phosphogluconolactonase: pgl (GYM47_06960).
Step 3: 6-Phospho-D-gluconate <=> 2-Dehydro-3-deoxy-6-phospho-D-gluconate. 6-Phospho-D-gluconate <=> 2-Dehydro-3-deoxy-6-phospho-D-gluconate + H2O (R02036, EC 4.2.1.12). Catalysed by phosphogluconate dehydratase: GYM47_06990.
Step 4: 2-Dehydro-3-deoxy-6-phospho-D-gluconate <=> D-Glyceraldehyde 3-phosphate + Pyruvate (R05605, EC 4.1.2.14). Catalysed by 2-dehydro-3-deoxyphosphogluconate aldolase / (4S)-4-hydroxy-2-oxoglutarate aldolase: GYM47_06965.

[Reaction sequence 6]
Step 1: Catechol <=> cis,cis-Muconate. Catechol + Oxygen <=> cis,cis-Muconate (R00817, EC 1.13.11.1). Catalysed by catechol 1,2-dioxygenase: catA (GYM47_16265), catA (GYM47_16295).
Step 2: cis,cis-Muconate <=> (S)-5-Oxo-2,5-dihydrofuran-2-acetate (R06989, EC 5.5.1.1). Catalysed by muconate cycloisomerase: GYM47_16305.
Step 3: (S)-5-Oxo-2,5-dihydrofuran-2-acetate <=> 2-Oxo-2,3-dihydrofuran-5-acetate (R06990, EC 5.3.3.4). Catalysed by muconolactone D-isomerase: catC (GYM47_16300).
Step 4: 2-Oxo-2,3-dihydrofuran-5-acetate <=> 3-Oxoadipate. 2-Oxo-2,3-dihydrofuran-5-acetate + H2O <=> 3-Oxoadipate (R02991, EC 3.1.1.24). Catalysed by 3-oxoadipate enol-lactonase / 4-carboxymuconolactone decarboxylase: GYM47_17235.

[Reaction sequence 7]
Step 1: Ectoine <=> N(alpha)-Acetyl-L-2,4-diaminobutyrate. Ectoine + H2O <=> N(alpha)-Acetyl-L-2,4-diaminobutyrate (R09800, EC 3.5.4.44). Catalysed by ectoine hydrolase: doeA (GYM47_13615).
Step 2: N(alpha)-Acetyl-L-2,4-diaminobutyrate <=> L-2,4-Diaminobutanoate. N(alpha)-Acetyl-L-2,4-diaminobutyrate + H2O <=> L-2,4-Diaminobutanoate + Acetate (R09801, EC 3.5.1.125). Catalysed by N2-acetyl-L-2,4-diaminobutanoate deacetylase: doeB (GYM47_13610).
Step 3: L-2,4-Diaminobutanoate <=> L-Aspartate 4-semialdehyde. Reaction R06977 (ectB, GYM47_13595), as in step 3 of reaction sequence 3.
Step 4: L-Aspartate 4-semialdehyde <=> L-Aspartate. L-Aspartate 4-semialdehyde + NAD+ + H2O <=> L-Aspartate + NADH + H+ (R09805, EC 1.2.1.-). Catalysed by aspartate-semialdehyde dehydrogenase: GYM47_13600.

[Reaction sequence 8]
Step 1: Acetyl-CoA <=> Acetyl phosphate. Acetyl-CoA + Orthophosphate <=> CoA + Acetyl phosphate (R00230, EC 2.3.1.8). Catalysed by phosphate acetyltransferase: pta (GYM47_04515).
Step 2: Acetyl phosphate <=> Acetate. ATP + Acetate <=> ADP + Acetyl phosphate (R00315, EC 2.7.2.1). Catalysed by acetate kinase: GYM47_04520.

[Reaction sequence 9 (genes listed for only part of it)]
Step 1: CO2 + D-Ribulose 1,5-bisphosphate <=> 3-Phospho-D-glycerate. Reaction R00024. No gene is listed for this step.
Step 2: 3-Phospho-D-glycerate <=> 3-Phospho-D-glyceroyl phosphate. ATP + 3-Phospho-D-glycerate <=> ADP + 3-Phospho-D-glyceroyl phosphate (R01512, EC 2.7.2.3). Catalysed by phosphoglycerate kinase: pgk (GYM47_00280).
Step 3: 3-Phospho-D-glyceroyl phosphate <=> D-Glyceraldehyde 3-phosphate. D-Glyceraldehyde 3-phosphate + Orthophosphate + NAD+ <=> 3-Phospho-D-glyceroyl phosphate + NADH + H+ (R01061, EC 1.2.1.12). Catalysed by glyceraldehyde 3-phosphate dehydrogenase (phosphorylating): gap (GYM47_06850), GYM47_07430.
Step 4: D-Glyceraldehyde 3-phosphate <=> Glycerone phosphate (R01015, EC 5.3.1.1). Catalysed by triosephosphate isomerase (TIM): GYM47_01735.
Step 5: D-Glyceraldehyde 3-phosphate + Glycerone phosphate <=> D-Fructose 1,6-bisphosphate. D-Fructose 1,6-bisphosphate <=> Glycerone phosphate + D-Glyceraldehyde 3-phosphate (R01068, EC 4.1.2.13). Catalysed by fructose-bisphosphate aldolase, class II: GYM47_00275.
Step 6: D-Fructose 1,6-bisphosphate <=> D-Fructose 6-phosphate. Reaction R00762. No gene is listed for this step.
Step 7: D-Fructose 6-phosphate + D-Glyceraldehyde 3-phosphate <=> D-Erythrose 4-phosphate + D-Xylulose 5-phosphate. Reaction R01067 (tkt), as in step 1 of reaction sequence 4.
Step 8: D-Erythrose 4-phosphate + Glycerone phosphate <=> Sedoheptulose 1,7-bisphosphate. Sedoheptulose 1,7-bisphosphate <=> Glycerone phosphate + D-Erythrose 4-phosphate (R01829, EC 4.1.2.13). Catalysed by fructose-bisphosphate aldolase, class II: GYM47_00275.
Step 9: From the product of step 7: D-Erythrose 4-phosphate + D-Fructose 6-phosphate <=> Sedoheptulose 7-phosphate + D-Glyceraldehyde 3-phosphate. Reaction R08575 (tal), as in step 2 of reaction sequence 4.
Step 10: From the product of step 8: Sedoheptulose 1,7-bisphosphate <=> Sedoheptulose 7-phosphate. Reaction R01845. No gene is listed for this step.
Step 11: Sedoheptulose 7-phosphate + D-Glyceraldehyde 3-phosphate <=> D-Ribose 5-phosphate + D-Xylulose 5-phosphate. Reaction R01641 (tkt), as in step 3 of reaction sequence 4.
Step 12: D-Ribose 5-phosphate <=> D-Ribulose 5-phosphate. Reaction R01056 (rpiA), as in step 5 of reaction sequence 4.
Step 13: From the product of step 11: D-Xylulose 5-phosphate <=> D-Ribulose 5-phosphate. Reaction R01529 (rpe), as in step 4 of reaction sequence 4.
Step 14: D-Ribulose 5-phosphate <=> D-Ribulose 1,5-bisphosphate. ATP + D-Ribulose 5-phosphate <=> ADP + D-Ribulose 1,5-bisphosphate (R01523, EC 2.7.1.19). Catalysed by phosphoribulokinase: GYM47_11910.

[Reaction sequence 10 (genes listed for only part of it)]
Step 1: beta-D-Glucose 6-phosphate <=> D-Glucono-1,5-lactone 6-phosphate. Reaction R02736 (zwf), as in step 1 of reaction sequence 5. Alternatively: beta-D-Glucose 6-phosphate + NAD+ <=> D-Glucono-1,5-lactone 6-phosphate + NADH + H+ (R10907, EC 1.1.1.363). Catalysed by glucose-6-phosphate 1-dehydrogenase: zwf.
Step 2: D-Glucono-1,5-lactone 6-phosphate <=> 6-Phospho-D-gluconate. Reaction R02035 (pgl), as in step 2 of reaction sequence 5.
Step 3: 6-Phospho-D-gluconate <=> D-Ribulose 5-phosphate. Reaction R01528 or R10221. No gene is listed for this step.
Step 4: D-Ribulose 5-phosphate <=> D-Xylulose 5-phosphate. Reaction R01529 (rpe), as in step 4 of reaction sequence 4.
Step 5: From the product of step 3: D-Ribulose 5-phosphate <=> D-Ribose 5-phosphate. Reaction R01056 (rpiA), as in step 5 of reaction sequence 4.
Step 6: D-Ribose 5-phosphate + D-Xylulose 5-phosphate <=> Sedoheptulose 7-phosphate + D-Glyceraldehyde 3-phosphate. Reaction R01641 (tkt), as in step 3 of reaction sequence 4.
Step 7: Sedoheptulose 7-phosphate + D-Glyceraldehyde 3-phosphate <=> D-Erythrose 4-phosphate + D-Fructose 6-phosphate. Reaction R08575 (tal), as in step 2 of reaction sequence 4.
Step 8: D-Erythrose 4-phosphate + D-Xylulose 5-phosphate <=> D-Fructose 6-phosphate + D-Glyceraldehyde 3-phosphate. Reaction R01067 (tkt), as in step 1 of reaction sequence 4.
Step 9: D-Fructose 6-phosphate <=> alpha-D-Glucose 6-phosphate. alpha-D-Glucose 6-phosphate <=> D-Fructose 6-phosphate (R13199, EC 5.3.1.9). Catalysed by glucose-6-phosphate isomerase: pgi (GYM47_06815), pgi (GYM47_11100).
Step 10: alpha-D-Glucose 6-phosphate <=> beta-D-Glucose 6-phosphate (R02739, EC 5.1.3.15, 5.3.1.9). Catalysed by glucose-6-phosphate 1-epimerase: GYM47_05210; glucose-6-phosphate isomerase: pgi.

[Reaction sequence 11 (genes listed for only part of it)]
Step 1: Acetyl-CoA <=> Pyruvate. Reaction R01196 or R10866. No gene is listed for this step.
Step 2: Pyruvate <=> Phosphoenolpyruvate. ATP + Pyruvate + H2O <=> AMP + Phosphoenolpyruvate + Orthophosphate (R00199, EC 2.7.9.2). Catalysed by pyruvate, water dikinase: ppsA (GYM47_07870).
Step 3: Phosphoenolpyruvate <=> Oxaloacetate. Orthophosphate + Oxaloacetate <=> H2O + Phosphoenolpyruvate + CO2 (R00345, EC 4.1.1.31). Catalysed by phosphoenolpyruvate carboxylase: ppc (GYM47_10125).
Step 4: Oxaloacetate <=> (S)-Malate. Reaction R00342 (GYM47_11565), as in step 8 of reaction sequence 2.
Step 5: (S)-Malate <=> Fumarate. Reaction R01082 (GYM47_08845, GYM47_07735), as in step 7 of reaction sequence 2.
Step 6: Fumarate <=> Succinate. Reaction R02164 (GYM47_05110, GYM47_05115, sdhC, sdhD, frdA, GYM47_15740, GYM47_15735, GYM47_15730), as in step 6 of reaction sequence 2.
Step 7: Succinate <=> Succinyl-CoA. ATP + Succinate + CoA <=> ADP + Orthophosphate + Succinyl-CoA (R00405, EC 6.2.1.5). Catalysed by succinyl-CoA synthetase alpha subunit: sucD (GYM47_05140); succinyl-CoA synthetase beta subunit: sucC (GYM47_05135).
Step 8: Succinyl-CoA <=> 2-Oxoglutarate. Reaction R01197. No gene is listed for this step.
Step 9: 2-Oxoglutarate <=> Isocitrate. Isocitrate + NADP+ <=> 2-Oxoglutarate + CO2 + NADPH + H+ (R00267, EC 1.1.1.42). Catalysed by isocitrate dehydrogenase: GYM47_05320.
Step 10: Isocitrate <=> cis-Aconitate. Isocitrate <=> cis-Aconitate + H2O (R01900, EC 4.2.1.3). Catalysed by aconitate hydratase: acnA, GYM47_16455; aconitate hydratase 2 / 2-methylisocitrate dehydratase: acnB.
Step 11: cis-Aconitate <=> Citrate. Citrate <=> cis-Aconitate + H2O (R01325, EC 4.2.1.3). Catalysed by aconitate hydratase: acnA, GYM47_16455; aconitate hydratase 2 / 2-methylisocitrate dehydratase: acnB.
Step 12: Citrate <=> (3S)-Citryl-CoA. Reaction R01322. No gene is listed for this step.
Step 13: (3S)-Citryl-CoA <=> Oxaloacetate + Acetyl-CoA. Reaction R00354. No gene is listed for this step.

[Reaction sequence 12 (genes listed for only part of it)]
Step 1: L-Lysine <=> 5-Aminopentanamide. Reaction R00449. No gene is listed for this step.
Step 2: 5-Aminopentanamide <=> 5-Aminopentanoate. Reaction R02273. No gene is listed for this step.
Step 3: 5-Aminopentanoate <=> 5-Oxopentanoate. 5-Aminopentanoate + 2-Oxoglutarate <=> 5-Oxopentanoate + L-Glutamate (R02274, EC 2.6.1.48). Catalysed by 4-aminobutyrate aminotransferase / (S)-3-amino-2-methylpropionate transaminase / 5-aminovalerate transaminase: gabT (GYM47_03525), gabT (GYM47_15795).
Step 4: 5-Oxopentanoate <=> Glutarate. 5-Oxopentanoate + NAD+ + H2O <=> Glutarate + NADH + H+ (R02401, EC 1.2.1.20). Catalysed by succinate-semialdehyde dehydrogenase / glutarate-semialdehyde dehydrogenase: GYM47_09295, GYM47_12945, GYM47_15800.
Step 5: Glutarate + 2-Oxoglutarate <=> (S)-2-Hydroxyglutarate + Succinate. Reaction R12216. No gene is listed for this step.
Step 6: (S)-2-Hydroxyglutarate <=> 2-Oxoglutarate. (S)-2-Hydroxyglutarate + Quinone <=> 2-Oxoglutarate + Hydroquinone (R12217, EC 1.1.5.13). Catalysed by (S)-2-hydroxyglutarate dehydrogenase: lhgO (GYM47_03555).
Step 7: From the product of step 4: Glutarate <=> Glutaryl-CoA. Glutarate + Succinyl-CoA <=> Glutaryl-CoA + Succinate (R13035, EC 2.8.3.-). Catalysed by glutaryl-CoA transferase: GYM47_03540.
Step 8: Glutaryl-CoA <=> Crotonoyl-CoA. Glutaryl-CoA + Electron-transferring flavoprotein <=> Crotonoyl-CoA + Reduced electron-transferring flavoprotein + CO2 (R02488, EC 1.3.8.6). Catalysed by glutaryl-CoA dehydrogenase: GYM47_03545.
Step 9: Crotonoyl-CoA <=> (S)-3-Hydroxybutanoyl-CoA. (S)-3-Hydroxybutanoyl-CoA <=> Crotonoyl-CoA + H2O (R03026, EC 4.2.1.17). Catalysed by 3-hydroxyacyl-CoA dehydrogenase / enoyl-CoA hydratase / 3-hydroxybutyryl-CoA epimerase / enoyl-CoA isomerase: fadB (GYM47_06610).
Step 10: (S)-3-Hydroxybutanoyl-CoA <=> Acetoacetyl-CoA. (S)-3-Hydroxybutanoyl-CoA + NAD+ <=> Acetoacetyl-CoA + NADH + H+ (R01975, EC 1.1.1.35). Catalysed by 3-hydroxyacyl-CoA dehydrogenase / enoyl-CoA hydratase / 3-hydroxybutyryl-CoA epimerase / enoyl-CoA isomerase: fadB; 3-hydroxyacyl-CoA dehydrogenase: GYM47_08340.
Step 11: Acetoacetyl-CoA <=> Acetyl-CoA. 2 Acetyl-CoA <=> CoA + Acetoacetyl-CoA (R00238, EC 2.3.1.16, 2.3.1.9). Catalysed by acetyl-CoA C-acetyltransferase: GYM47_01795, GYM47_06465, GYM47_06570; acetyl-CoA acyltransferase: fadA (GYM47_06615).

[Reaction sequence 13 (genes listed for only part of it)]
Step 1: Glycine <=> L-Serine. 5,10-Methylenetetrahydrofolate + Glycine + H2O <=> Tetrahydrofolate + L-Serine (R00945, EC 2.1.2.1). Catalysed by glycine hydroxymethyltransferase: GYM47_05730, GYM47_11755.
Step 2: L-Serine <=> Hydroxypyruvate. L-Serine + Glyoxylate <=> Hydroxypyruvate + Glycine (R00588, EC 2.6.1.45). Catalysed by alanine-glyoxylate transaminase / serine-glyoxylate transaminase / serine-pyruvate transaminase: GYM47_13920.
Step 3: Hydroxypyruvate <=> D-Glycerate. D-Glycerate + NAD+ <=> Hydroxypyruvate + NADH + H+ (R01388, EC 1.1.1.29, 1.1.1.81). Catalysed by glycerate dehydrogenase: GYM47_08815; glyoxylate/hydroxypyruvate reductase: GYM47_13620.
Step 4: D-Glycerate <=> 2-Phospho-D-glycerate. D-Glycerate + ATP <=> 2-Phospho-D-glycerate + ADP (R08572, EC 2.7.1.165). Catalysed by glycerate 2-kinase: GYM47_14525.
Step 5: 2-Phospho-D-glycerate <=> Phosphoenolpyruvate. 2-Phospho-D-glycerate <=> Phosphoenolpyruvate + H2O (R00658, EC 4.2.1.11). Catalysed by enolase 1/2/3: eno (GYM47_03635).
Step 6: Phosphoenolpyruvate <=> Oxaloacetate. Reaction R00345 (ppc), as in step 3 of reaction sequence 11.
Step 7: Oxaloacetate <=> (S)-Malate. Reaction R00342 (GYM47_11565), as in step 8 of reaction sequence 2.
Step 8: (S)-Malate <=> L-Malyl-CoA. Reaction R01256. No gene is listed for this step.
Step 9: L-Malyl-CoA <=> Glyoxylate. Reaction R00473. No gene is listed for this step.
Step 10: Glyoxylate <=> Glycine. Reaction R00588 (GYM47_13920), as in step 2 of reaction sequence 13.

[Reaction sequence 14]
Step 1: Nitrate <=> Nitrite. Nitrite + Acceptor + H2O <=> Nitrate + Reduced acceptor (R00798, EC 1.7.99.-). Catalysed by assimilatory nitrate reductase catalytic subunit: GYM47_04210.
Step 2: Nitrite <=> Ammonia. Ammonia + 3 NAD+ + 2 H2O <=> Nitrite + 3 NADH + 3 H+ (R00787, EC 1.7.1.15, 1.7.1.4). Catalysed by nitrite reductase (NADH) large subunit: nirB (GYM47_04200); nitrite reductase (NADH) small subunit: nirD (GYM47_04195); nitrite reductase [NAD(P)H] large subunit: GYM47_04205. Alternatively: Ammonia + 3 NADP+ + 2 H2O <=> Nitrite + 3 NADPH + 3 H+ (R00789, EC 1.7.1.4). Catalysed by nitrite reductase [NAD(P)H] large subunit: GYM47_04205.

[Reaction sequence 15 (genes listed for only part of it)]
Step 1: S,S-Dimethyl-beta-propiothetin <=> 3-(Methylthio)propanoate. Reaction R10333. No gene is listed for this step.
Step 2: 3-(Methylthio)propanoate <=> 3-(Methylthio)propanoyl-CoA. ATP + 3-(Methylthio)propanoate + CoA <=> AMP + Diphosphate + 3-(Methylthio)propanoyl-CoA (R10820, EC 6.2.1.44). Catalysed by 3-(methylthio)propionyl---CoA ligase: GYM47_04775.
Step 3: 3-(Methylthio)propanoyl-CoA <=> 3-(Methylthio)acryloyl-CoA. 3-(Methylthio)propanoyl-CoA + Acceptor <=> 3-(Methylthio)acryloyl-CoA + Reduced acceptor (R11130, EC 1.3.99.41). Catalysed by 3-(methylsulfanyl)propanoyl-CoA dehydrogenase: GYM47_04770, GYM47_06485.
Step 4: 3-(Methylthio)acryloyl-CoA <=> Methanethiol + Acetaldehyde. Reaction R10936. No gene is listed for this step.

[Further reactions]
  Acetyl-CoA <=> Malonyl-CoA. ATP + Acetyl-CoA + HCO3- <=> ADP + Orthophosphate + Malonyl-CoA (R00742, EC 6.4.1.2). Catalysed by acetyl-CoA carboxylase, biotin carboxylase subunit: accC (GYM47_09270); acetyl-CoA carboxylase carboxyl transferase subunit alpha: accA (GYM47_02760); acetyl-CoA carboxylase carboxyl transferase subunit beta: GYM47_07620; acetyl-CoA carboxylase biotin carboxyl carrier protein: GYM47_09265.
  3-Hydroxypropionyl-CoA <=> Propenoyl-CoA. 3-Hydroxypropionyl-CoA <=> Propenoyl-CoA + H2O (R03045, EC 4.2.1.17). Catalysed by 3-hydroxyacyl-CoA dehydrogenase / enoyl-CoA hydratase / 3-hydroxybutyryl-CoA epimerase / enoyl-CoA isomerase: fadB.
  Acetoacetyl-CoA <=> (R)-3-Hydroxybutanoyl-CoA. (R)-3-Hydroxybutanoyl-CoA + NADP+ <=> Acetoacetyl-CoA + NADPH + H+ (R01977, EC 1.1.1.36). Catalysed by acetoacetyl-CoA reductase: phbB (GYM47_02380).
  Oxaloacetate + Acetyl-CoA <=> Citrate. Citrate + CoA <=> Acetyl-CoA + H2O + Oxaloacetate (R00351, EC 2.3.3.1, 2.3.3.5). Catalysed by citrate synthase: gltA (GYM47_05095); 2-methylcitrate synthase: prpC.
  Isocitrate <=> Oxalosuccinate. Isocitrate + NADP+ <=> Oxalosuccinate + NADPH + H+ (R01899, EC 1.1.1.42). Catalysed by isocitrate dehydrogenase: GYM47_05320.
  Oxalosuccinate <=> 2-Oxoglutarate. Oxalosuccinate <=> 2-Oxoglutarate + CO2 (R00268, EC 1.1.1.42). Catalysed by isocitrate dehydrogenase: GYM47_05320.
  2-Oxoglutarate <=> L-Glutamate. L-Glutamate + NADP+ + H2O <=> 2-Oxoglutarate + Ammonia + NADPH + H+ (R00248, EC 1.4.1.13, 1.4.1.4). Catalysed by glutamate dehydrogenase (NADP+): GYM47_01355; glutamate synthase (NADPH) large chain: gltB (GYM47_03615); glutamate synthase (NADPH) small chain: GYM47_03620.
  L-Lysine <=> D-Lysine (R00460, EC 5.1.1.10). Catalysed by amino-acid racemase: GYM47_03435.
  D-Lysine <=> 6-Amino-2-oxohexanoate (R13034). Catalysed by D-lysine oxidase: GYM47_08890.
  2-Oxoadipate <=> (R)-2-Hydroxyglutarate. 2-Oxoadipate + Oxygen <=> (R)-2-Hydroxyglutarate + CO2 (R13011, EC 1.13.11.93). Catalysed by 2-oxoadipate dioxygenase/decarboxylase: GYM47_17325.
  (R)-2-Hydroxyglutarate <=> 2-Oxoglutarate (R13036, EC 1.1.-.-). Catalysed by (R)-2-hydroxyglutarate dehydrogenase: GYM47_06130.
  2-(1,2-Epoxy-1,2-dihydrophenyl)acetyl-CoA <=> 2-Oxepin-2(3H)-ylideneacetyl-CoA (R09837, EC 5.3.3.18). Catalysed by 2-(1,2-epoxy-1,2-dihydrophenyl)acetyl-CoA isomerase: GYM47_08325.
  3-Oxo-5,6-dehydrosuberyl-CoA <=> 5-Carboxy-2-pentenoyl-CoA. 3-Oxo-5,6-dehydrosuberyl-CoA + CoA <=> 5-Carboxy-2-pentenoyl-CoA + Acetyl-CoA (R09839, EC 2.3.1.223). Catalysed by 2-(1,2-epoxy-1,2-dihydrophenyl)acetyl-CoA isomerase: GYM47_08325.
  5-Carboxy-2-pentenoyl-CoA <=> (3S)-3-Hydroxyadipyl-CoA. 5-Carboxy-2-pentenoyl-CoA + H2O <=> (3S)-3-Hydroxyadipyl-CoA (R06942, EC 4.2.1.17). Catalysed by 3-hydroxyacyl-CoA dehydrogenase / enoyl-CoA hydratase / 3-hydroxybutyryl-CoA epimerase / enoyl-CoA isomerase: fadB.
  (3S)-3-Hydroxyadipyl-CoA <=> 3-Oxoadipyl-CoA. (3S)-3-Hydroxyadipyl-CoA + NAD+ <=> 3-Oxoadipyl-CoA + NADH + H+ (R06941, EC 1.1.1.157, 1.1.1.35). Catalysed by 3-hydroxybutyryl-CoA dehydrogenase: GYM47_04780, GYM47_08285; 3-hydroxyacyl-CoA dehydrogenase / enoyl-CoA hydratase / 3-hydroxybutyryl-CoA epimerase / enoyl-CoA isomerase: fadB.
  3-Oxoadipyl-CoA <=> Succinyl-CoA. Succinyl-CoA + Acetyl-CoA <=> CoA + 3-Oxoadipyl-CoA (R00829, EC 2.3.1.16, 2.3.1.174). Catalysed by acetyl-CoA acyltransferase: fadA; 3-oxoadipyl-CoA thiolase: pcaF (GYM47_17240).
  Acetate <=> Acetyl-CoA. ATP + Acetate + CoA <=> AMP + Diphosphate + Acetyl-CoA (R00235, EC 6.2.1.1). Catalysed by acetyl-CoA synthetase: GYM47_06475, acs (GYM47_14110).
  10-Formyltetrahydrofolate <=> 5,10-Methenyltetrahydrofolate. 5,10-Methenyltetrahydrofolate + H2O <=> 10-Formyltetrahydrofolate + H+ (R01655, EC 3.5.4.9). Catalysed by methylenetetrahydrofolate dehydrogenase (NADP+) / methenyltetrahydrofolate cyclohydrolase: folD (GYM47_08920).
  5,10-Methenyltetrahydrofolate <=> 5,10-Methylenetetrahydrofolate. 5,10-Methylenetetrahydrofolate + NADP+ <=> 5,10-Methenyltetrahydrofolate + NADPH (R01220, EC 1.5.1.5). Catalysed by methylenetetrahydrofolate dehydrogenase (NADP+) / methenyltetrahydrofolate cyclohydrolase: folD.
  5,10-Methylenetetrahydrofolate <=> 5-Methyltetrahydrofolate. 5-Methyltetrahydrofolate + NAD+ <=> 5,10-Methylenetetrahydrofolate + NADH + H+ (R07168, EC 1.5.1.54). Catalysed by methylenetetrahydrofolate reductase (NADH): metF (GYM47_00320).
  (2R)-3-Sulfolactate <=> 3-Sulfopyruvate. (2R)-3-Sulfolactate + NAD+ <=> 3-Sulfopyruvate + NADH + H+ (R07136, EC 1.1.1.37). Catalysed by malate dehydrogenase: GYM47_11565.
  3-Oxopropanoate <=> Acetyl-CoA. 3-Oxopropanoate + CoA + NAD+ <=> Acetyl-CoA + CO2 + NADH + H+ (R00705, EC 1.2.1.18, 1.2.1.27). Catalysed by malonate-semialdehyde dehydrogenase (acetylating) / methylmalonate-semialdehyde dehydrogenase: GYM47_12600, GYM47_12930, GYM47_15660.
  3-Oxopropanoate <=> Acetyl-CoA. 3-Oxopropanoate + CoA + NADP+ <=> Acetyl-CoA + CO2 + NADPH + H+ (R00706, EC 1.2.1.18). Catalysed by malonate-semialdehyde dehydrogenase (acetylating) / methylmalonate-semialdehyde dehydrogenase: GYM47_12600, GYM47_12930, GYM47_15660.
  D-Fructose 6-phosphate <=> D-Fructose 1,6-bisphosphate. ATP + D-Fructose 6-phosphate <=> ADP + D-Fructose 1,6-bisphosphate (R00756, EC 2.7.1.11). Catalysed by ATP-dependent phosphofructokinase / diphosphate-dependent phosphofructokinase: GYM47_09245.
  Oxaloacetate <=> Phosphoenolpyruvate. ATP + Oxaloacetate <=> ADP + Phosphoenolpyruvate + CO2 (R00341, EC 4.1.1.49). Catalysed by phosphoenolpyruvate carboxykinase (ATP): GYM47_11605.
  (S)-Malate <=> Pyruvate + CO2. (S)-Malate + NADP+ <=> Pyruvate + CO2 + NADPH + H+ (R00216, EC 1.1.1.40). Catalysed by malate dehydrogenase (oxaloacetate-decarboxylating)(NADP+): GYM47_14265.
  Sulfate <=> Adenylyl sulfate. ATP + Sulfate <=> Diphosphate + Adenylyl sulfate (R00529, EC 2.7.7.4). Catalysed by sulfate adenylyltransferase subunit 1: cysN (GYM47_11160); sulfate adenylyltransferase subunit 2: cysD (GYM47_11165).
  3'-Phosphoadenylyl sulfate <=> Sulfite. Thioredoxin + 3'-Phosphoadenylyl sulfate <=> Thioredoxin disulfide + Sulfite + Adenosine 3',5'-bisphosphate (R02021, EC 1.8.4.8). Catalysed by phosphoadenosine phosphosulfate reductase: GYM47_06170.
  Sulfite <=> Hydrogen sulfide. Hydrogen sulfide + 3 NADP+ + 3 H2O <=> Sulfite + 3 NADPH + 3 H+ (R00858, EC 1.8.1.2). Catalysed by sulfite reductase (NADPH) hemoprotein beta-component: GYM47_08615.
  Thiosulfate <=> Tetrathionate. 2 Thiosulfate + Decylubiquinone <=> Tetrathionate + Decylubiquinol (R07177, EC 1.8.5.2). Catalysed by thiosulfate dehydrogenase (quinone) large subunit: GYM47_15770.
  Acetaldehyde <=> Acetate. Acetaldehyde + NAD+ + H2O <=> Acetate + NADH + H+ (R00710, EC 1.2.1.3). Catalysed by aldehyde dehydrogenase (NAD+): GYM47_15910.
  Acetate <=> Acetyl-CoA. ATP + Acetate + CoA <=> ADP + Acetyl-CoA + Orthophosphate (R00229, EC 6.2.1.13). Catalysed by acetate---CoA ligase (ADP-forming): GYM47_09825.
  Acetaldehyde <=> Acetate. Acetaldehyde + NADP+ + H2O <=> Acetate + NADPH + H+ (R00711, EC 1.2.1.-). Catalysed by aldehyde dehydrogenase: GYM47_13720.
  Glycolate <=> Glyoxylate. Glycolate + NADP+ <=> Glyoxylate + NADPH + H+ (R00465, EC 1.1.1.79). Catalysed by glyoxylate/hydroxypyruvate reductase: GYM47_13620.
  Glycolate <=> Glyoxylate. Glycolate + Oxygen <=> Glyoxylate + Hydrogen peroxide (R00475, EC 1.1.3.15). Catalysed by glycolate dehydrogenase FAD-linked subunit: glcD (GYM47_13965); glycolate dehydrogenase FAD-binding subunit: glcE (GYM47_13970); glycolate dehydrogenase iron-sulfur subunit: glcF (GYM47_13975).
  Glycolate <=> Glyoxylate. Glycolate + Acceptor <=> Glyoxylate + Reduced acceptor (R00476, EC 1.1.99.14). Catalysed by glycolate dehydrogenase FAD-linked subunit: glcD; glycolate dehydrogenase FAD-binding subunit: glcE; glycolate dehydrogenase iron-sulfur subunit: glcF.
  Glycolate <=> Glyoxylate. Glycolate + NAD+ <=> Glyoxylate + NADH + H+ (R00717, EC 1.1.1.29). Catalysed by glycerate dehydrogenase: GYM47_08815.
  (S)-Malate <=> Glyoxylate. (S)-Malate + CoA <=> Acetyl-CoA + H2O + Glyoxylate (R00472, EC 2.3.3.9). Catalysed by malate synthase: GYM47_16955.
  Pyruvate <=> Phosphoenolpyruvate. ATP + Pyruvate <=> ADP + Phosphoenolpyruvate (R00200, EC 2.7.1.40). Catalysed by pyruvate kinase: pyk (GYM47_06845), pyk (GYM47_13810).
  Pyruvate <=> Acetyl-CoA. Pyruvate + CoA + NAD+ <=> Acetyl-CoA + CO2 + NADH + H+ (R00209, EC 1.2.1.104). Catalysed by pyruvate dehydrogenase E1 component: aceE (GYM47_14150); dihydrolipoyl dehydrogenase: lpdA (GYM47_05130); pyruvate dehydrogenase E2 component (dihydrolipoyllysine-residue acetyltransferase): aceF (GYM47_14145).

Name of this pathway: Microbial metabolism in diverse environments - Vreelandella piezotolerans
KEGG pathway hpiz01120
Class: Pathway map
